cis-genanyl-CoA degradation in an organism or community that the file does not name
Subsystem of filtered-Reactions.tbl (DriesClose/Validation-PaRMMoSaHN), a genome-scale metabolic model of an organism or community that the file does not name. It holds 3 reactions.

1. Acetate:CoA ligase (AMP-forming), EC 6.2.1.1
   ATP + CoA + Acetate => PPi + H+ + AMP + Acetyl-CoA  (cytosol)

2. ATP:acetate adenylyltransferase, EC 6.2.1.1
   ATP + Acetate => PPi + Acetyl adenylate  (cytosol)

3. acetyl adenylate:CoA acetyltransferase, EC 6.2.1.1
   CoA + Acetyl adenylate => H+ + AMP + Acetyl-CoA  (cytosol)